EMBL GEMs Anaerotruncus colihominis DSM 17241: Glycerophospholipid metabolism
Organism: Anaerotruncus colihominis DSM 17241
83 reactions and 9 genes.
The model file names no subsystems; reactions are grouped by the subsystem or pathway that their identifiers have in BiGG, VMH, KEGG or MetaCyc, so a group may be only a fragment of its pathway.

1. Acyl-(acyl carrier protein):phosphate acyltransferase (C12:0) (ACPPAT120)
   Dodecanoyl-ACP (n-C12:0ACP) + H+ + Phosphate -> Acyl carrier protein + Dodecanoly-phosphate (n-C12:0)  (cytosol)
   Genes: plsX [WP_006875903_1]

2. Acyl-phosphate:glycerol-3-phosphate acyltransferase (C12:0) (APG3PAT120)
   Dodecanoly-phosphate (n-C12:0) + Glycerol 3-phosphate -> 1-dodecanoyl-sn-glycerol 3-phosphate + H+ + Phosphate  (cytosol)
   Genes: WP_006876555.1

3. 1-tetradecanoyl-sn-glycerol 3-phosphate O-acyltransferase (n-C12:0) (AGPAT120), EC 2.3.1.51
   1-dodecanoyl-sn-glycerol 3-phosphate + Dodecanoyl-ACP (n-C12:0ACP) -> Acyl carrier protein + 1,2-didodecanoyl-sn-glycerol 3-phosphate  (cytosol)

4. CDP-diacylglycerol synthetase (n-C12:0) (DASYN120), EC 2.7.7.41
   CTP + H+ + 1,2-didodecanoyl-sn-glycerol 3-phosphate -> CDP-1,2-didodecanoylglycerol + Diphosphate  (cytosol)
   Genes: NQ528_RS01415 [WP_006876884_1]

5. Phosphatidylglycerol synthase (n-C12:0) (PGSA120), EC 2.7.8.5
   CDP-1,2-didodecanoylglycerol + Glycerol 3-phosphate -> CMP + H+ + Phosphatidylglycerophosphate (didodecanoyl, n-C12:0)  (cytosol)
   Genes: pgsA [WP_006873842_1] or NQ528_RS08540 [WP_006875193_1]

6. Acyl-(acyl carrier protein):phosphate acyltransferase (C14:0) (ACPPAT140)
   H+ + Myristoyl-ACP (n-C14:0ACP) + Phosphate -> Acyl carrier protein + Tetradecanoyl-phosphate (n-C14:0)  (cytosol)
   Genes: plsX [WP_006875903_1]

7. Acyl-phosphate:glycerol-3-phosphate acyltransferase (C14:0) (APG3PAT140)
   Glycerol 3-phosphate + Tetradecanoyl-phosphate (n-C14:0) -> 1-tetradecanoyl-sn-glycerol 3-phosphate + H+ + Phosphate  (cytosol)
   Genes: WP_006876555.1

8. 1-tetradecanoyl-sn-glycerol 3-phosphate O-acyltransferase (n-C14:0) (AGPAT140), EC 2.3.1.51
   1-tetradecanoyl-sn-glycerol 3-phosphate + Myristoyl-ACP (n-C14:0ACP) -> Acyl carrier protein + 1,2-ditetradecanoyl-sn-glycerol 3-phosphate  (cytosol)

9. CDP-diacylglycerol synthetase (n-C14:0) (DASYN140), EC 2.7.7.41
   CTP + H+ + 1,2-ditetradecanoyl-sn-glycerol 3-phosphate -> CDP-1,2-ditetradecanoylglycerol + Diphosphate  (cytosol)
   Genes: NQ528_RS01415 [WP_006876884_1]

10. Phosphatidylglycerol synthase (n-C14:0) (PGSA140)
   CDP-1,2-ditetradecanoylglycerol + Glycerol 3-phosphate -> CMP + H+ + Phosphatidylglycerophosphate (ditetradecanoyl, n-C14:0)  (cytosol)
   Genes: pgsA [WP_006873842_1] or NQ528_RS08540 [WP_006875193_1]

11. Phosphatidylglycerol phosphate phosphatase (n-C14:0) (PGPP140)
   H2O + Phosphatidylglycerophosphate (ditetradecanoyl, n-C14:0) -> Phosphatidylglycerol (ditetradecanoyl, n-C14:0) + Phosphate  (cytosol)

12. Acyl-(acyl carrier protein):phosphate acyltransferase (C14:1) (ACPPAT141)
   H+ + Phosphate + Cis-tetradec-7-enoyl-[acyl-carrier protein] (n-C14:1) -> Acyl carrier protein + Tetradecanoyl-phosphate (n-C14:1)  (cytosol)
   Genes: plsX [WP_006875903_1]

13. Acylphosphatase (C14:1) (APH141)
   H2O + Tetradecanoyl-phosphate (n-C14:1) -> 2 H+ + Phosphate + Tetradecenoate (n-C14:1)  (cytosol)

14. 2-acyl-glycerophospho-ethanolamine acyltransferase (n-C14:1) (2AGPEAT141)
   2-Acyl-sn-glycero-3-phosphoethanolamine (n-C14:1) + ATP + Tetradecenoate (n-C14:1) -> AMP + Phosphatidylethanolamine (ditetradec-7-enoyl, n-C14:1) + Diphosphate  (cytosol)

15. Acyl-(acyl carrier protein):phosphate acyltransferase (C16:0) (ACPPAT160)
   H+ + Palmitoyl-ACP (n-C16:0ACP) + Phosphate -> Acyl carrier protein + Hexadecanoyl-phosphate (n-C16:0)  (cytosol)
   Genes: plsX [WP_006875903_1]

16. Acyl-phosphate:glycerol-3-phosphate acyltransferase (C16:0) (APG3PAT160)
   Glycerol 3-phosphate + Hexadecanoyl-phosphate (n-C16:0) -> 1-hexadecanoyl-sn-glycerol 3-phosphate + H+ + Phosphate  (cytosol)
   Genes: WP_006876555.1

17. 1-hexadecanoyl-sn-glycerol 3-phosphate O-acyltransferase (n-C16:0) (AGPAT160), EC 2.3.1.51
   1-hexadecanoyl-sn-glycerol 3-phosphate + Palmitoyl-ACP (n-C16:0ACP) -> Acyl carrier protein + 1,2-dihexadecanoyl-sn-glycerol 3-phosphate  (cytosol)
   Genes: WP_024730577.1

18. CDP-diacylglycerol synthetase (n-C16:0) (DASYN160), EC 2.7.7.41
   CTP + H+ + 1,2-dihexadecanoyl-sn-glycerol 3-phosphate -> CDP-1,2-dihexadecanoylglycerol + Diphosphate  (cytosol)
   Genes: NQ528_RS01415 [WP_006876884_1]

19. Phosphatidylglycerol synthase (n-C16:0) (PGSA160), EC 2.7.8.5
   CDP-1,2-dihexadecanoylglycerol + Glycerol 3-phosphate -> CMP + H+ + Phosphatidylglycerophosphate (dihexadecanoyl, n-C16:0)  (cytosol)
   Genes: pgsA [WP_006873842_1] or NQ528_RS08540 [WP_006875193_1]

20. Acyl-(acyl carrier protein):phosphate acyltransferase (C16:1) (ACPPAT161)
   H+ + Cis-hexadec-9-enoyl-[acyl-carrier protein] (n-C16:1) + Phosphate -> Acyl carrier protein + Hexadecanoyl-phosphate (n-C16:1)  (cytosol)
   Genes: plsX [WP_006875903_1]

21. Acyl-phosphate:glycerol-3-phosphate acyltransferase (C16:1) (APG3PAT161)
   Glycerol 3-phosphate + Hexadecanoyl-phosphate (n-C16:1) -> 1-hexadec-9-enoyl-sn-glycerol 3-phosphate + H+ + Phosphate  (cytosol)
   Genes: WP_006876555.1

22. 1-hexadec-7-enoyl-sn-glycerol 3-phosphate O-acyltransferase (n-C16:1) (AGPAT161), EC 2.3.1.51
   1-hexadec-9-enoyl-sn-glycerol 3-phosphate + Cis-hexadec-9-enoyl-[acyl-carrier protein] (n-C16:1) -> Acyl carrier protein + 1,2-dihexadec-9-enoyl-sn-glycerol 3-phosphate  (cytosol)
   Genes: WP_024730577.1

23. CDP-diacylglycerol synthetase (n-C16:1) (DASYN161), EC 2.7.7.41
   CTP + H+ + 1,2-dihexadec-9-enoyl-sn-glycerol 3-phosphate -> CDP-1,2-dihexadec-9-enoylglycerol + Diphosphate  (cytosol)
   Genes: NQ528_RS01415 [WP_006876884_1]

24. Phosphatidylglycerol synthase (n-C16:1) (PGSA161), EC 2.7.8.5
   CDP-1,2-dihexadec-9-enoylglycerol + Glycerol 3-phosphate -> CMP + H+ + Phosphatidylglycerophosphate (dihexadec-9-enoyl, n-C16:1)  (cytosol)
   Genes: pgsA [WP_006873842_1] or NQ528_RS08540 [WP_006875193_1]

25. Phosphatidylglycerol phosphate phosphatase (n-C16:1) (PGPP161), EC 3.1.3.27
   H2O + Phosphatidylglycerophosphate (dihexadec-9-enoyl, n-C16:1) -> Phosphatidylglycerol (dihexadec-9-enoyl, n-C16:1) + Phosphate  (cytosol)

26. Acyl-(acyl carrier protein):phosphate acyltransferase (C18:0) (ACPPAT180)
   H+ + Octadecanoyl-ACP (n-C18:0ACP) + Phosphate -> Acyl carrier protein + Octadecanoyl-phosphate (n-C18:0)  (cytosol)
   Genes: plsX [WP_006875903_1]

27. Acyl-phosphate:glycerol-3-phosphate acyltransferase (C18:0) (APG3PAT180)
   Glycerol 3-phosphate + Octadecanoyl-phosphate (n-C18:0) -> 1-octadecanoyl-sn-glycerol 3-phosphate + H+ + Phosphate  (cytosol)
   Genes: WP_006876555.1

28. 1-octadecanoyl-sn-glycerol 3-phosphate O-acyltransferase (n-C18:0) (AGPAT180), EC 2.3.1.51
   1-octadecanoyl-sn-glycerol 3-phosphate + Octadecanoyl-ACP (n-C18:0ACP) -> Acyl carrier protein + 1,2-dioctadecanoyl-sn-glycerol 3-phosphate  (cytosol)
   Genes: WP_024730577.1

29. CDP-diacylglycerol synthetase (n-C18:0) (DASYN180), EC 2.7.7.41
   CTP + H+ + 1,2-dioctadecanoyl-sn-glycerol 3-phosphate -> CDP-1,2-dioctadecanoylglycerol + Diphosphate  (cytosol)
   Genes: NQ528_RS01415 [WP_006876884_1]

30. Phosphatidylglycerol synthase (n-C18:0) (PGSA180), EC 2.7.8.5
   CDP-1,2-dioctadecanoylglycerol + Glycerol 3-phosphate -> CMP + H+ + Phosphatidylglycerophosphate (dioctadecanoyl, n-C18:0)  (cytosol)
   Genes: pgsA [WP_006873842_1] or NQ528_RS08540 [WP_006875193_1]

31. Phosphatidylglycerol phosphate phosphatase (n-C18:0) (PGPP180), EC 3.1.3.27
   H2O + Phosphatidylglycerophosphate (dioctadecanoyl, n-C18:0) -> Phosphatidylglycerol (dioctadecanoyl, n-C18:0) + Phosphate  (cytosol)

32. Acyl-(acyl carrier protein):phosphate acyltransferase (C18:1) (ACPPAT181)
   H+ + Cis-octadec-11-enoyl-[acyl-carrier protein] (n-C18:1) + Phosphate -> Acyl carrier protein + Octadecanoyl-phosphate (n-C18:1)  (cytosol)
   Genes: plsX [WP_006875903_1]

33. Acyl-phosphate:glycerol-3-phosphate acyltransferase (C18:1) (APG3PAT181)
   Glycerol 3-phosphate + Octadecanoyl-phosphate (n-C18:1) -> 1-octadec-11-enoyl-sn-glycerol 3-phosphate + H+ + Phosphate  (cytosol)
   Genes: WP_006876555.1

34. 1-octadec-7-enoyl-sn-glycerol 3-phosphate O-acyltransferase (n-C18:1) (AGPAT181), EC 2.3.1.51
   1-octadec-11-enoyl-sn-glycerol 3-phosphate + Cis-octadec-11-enoyl-[acyl-carrier protein] (n-C18:1) -> Acyl carrier protein + 1,2-dioctadec-11-enoyl-sn-glycerol 3-phosphate  (cytosol)
   Genes: WP_024730577.1

35. CDP-diacylglycerol synthetase (n-C18:1) (DASYN181), EC 2.7.7.41
   CTP + H+ + 1,2-dioctadec-11-enoyl-sn-glycerol 3-phosphate -> CDP-1,2-dioctadec-11-enoylglycerol + Diphosphate  (cytosol)
   Genes: NQ528_RS01415 [WP_006876884_1]

36. Phosphatidylglycerol synthase (n-C18:1) (PGSA181), EC 2.7.8.5
   CDP-1,2-dioctadec-11-enoylglycerol + Glycerol 3-phosphate -> CMP + H+ + Phosphatidylglycerophosphate (dioctadec-11-enoyl, n-C18:1)  (cytosol)
   Genes: pgsA [WP_006873842_1] or NQ528_RS08540 [WP_006875193_1]

37. Phosphatidylglycerol phosphate phosphatase (n-C18:1) (PGPP181), EC 3.1.3.27
   H2O + Phosphatidylglycerophosphate (dioctadec-11-enoyl, n-C18:1) -> Phosphatidylglycerol (dioctadec-11-enoyl, n-C18:1) + Phosphate  (cytosol)

38. Diacylglycerol kinase (n-C12:0) (DAGK120)
   1,2-Diacyl-sn-glycerol (didodecanoyl, n-C12:0) + ATP -> ADP + H+ + 1,2-didodecanoyl-sn-glycerol 3-phosphate  (cytosol)
   Genes: NQ528_RS12515 [WP_006876295_1]

39. Diacylglycerol kinase (n-C14:0) (DAGK140)
   1,2-Diacyl-sn-glycerol (ditetradecanoyl, n-C14:0) + ATP -> ADP + H+ + 1,2-ditetradecanoyl-sn-glycerol 3-phosphate  (cytosol)
   Genes: NQ528_RS12515 [WP_006876295_1]

40. Diacylglycerol kinase (n-C18:0) (DAGK180)
   1,2-Diacyl-sn-glycerol (dioctadecanoyl, n-C18:0) + ATP -> ADP + H+ + 1,2-dioctadecanoyl-sn-glycerol 3-phosphate  (cytosol)
   Genes: NQ528_RS12515 [WP_006876295_1]

41. Diacylglycerol kinase (n-C18:1) (DAGK181)
   1,2-Diacyl-sn-glycerol (dioctadec-11-enoyl, n-C18:1) + ATP -> ADP + H+ + 1,2-dioctadec-11-enoyl-sn-glycerol 3-phosphate  (cytosol)
   Genes: NQ528_RS12515 [WP_006876295_1]

42. Lysophospholipase L2 (2-acylglycerophosphoglycerol, n-C12:0) (LPLIPAL2G120)
   2-Acyl-sn-glycero-3-phosphoglycerol (n-C12:0) + H2O -> Dodecanoate (n-C12:0) + Glycerophosphoglycerol + H+  (cytosol)

43. 2-acyl-glycerophospho-ethanolamine acyltransferase (n-C12:0) (2AGPEAT120)
   2-Acyl-sn-glycero-3-phosphoethanolamine (n-C12:0) + ATP + Dodecanoate (n-C12:0) -> AMP + Phosphatidylethanolamine (didodecanoyl, n-C12:0) + Diphosphate  (cytosol)

44. 2-acyl-glycerophospho-glycerol acyltransferase (n-C12:0) (2AGPGAT120)
   2-Acyl-sn-glycero-3-phosphoglycerol (n-C12:0) + ATP + Dodecanoate (n-C12:0) -> AMP + Phosphatidylglycerol (didodecanoyl, n-C12:0) + Diphosphate  (cytosol)

45. Glycerophosphodiester phosphodiesterase (Glycerophosphoglycerol) (GPDDA4), EC 3.1.4.46
   Glycerophosphoglycerol + H2O -> Glycerol + Glycerol 3-phosphate + H+  (cytosol)
   Genes: NQ528_RS11785 [WP_006876135_1]

46. Glycerol-3-phosphate acyltransferase (C12:0) (G3PAT120), EC 2.3.1.15
   Dodecanoyl-ACP (n-C12:0ACP) + Glycerol 3-phosphate -> 1-dodecanoyl-sn-glycerol 3-phosphate + Acyl carrier protein  (cytosol)
   Genes: plsX [WP_006875903_1]

47. Glycerol-3-phosphate acyltransferase (C14:0) (G3PAT140), EC 2.3.1.15
   Glycerol 3-phosphate + Myristoyl-ACP (n-C14:0ACP) -> 1-tetradecanoyl-sn-glycerol 3-phosphate + Acyl carrier protein  (cytosol)
   Genes: plsX [WP_006875903_1]

48. Glycerol-3-phosphate acyltransferase (C16:0) (G3PAT160), EC 2.3.1.15
   Glycerol 3-phosphate + Palmitoyl-ACP (n-C16:0ACP) -> 1-hexadecanoyl-sn-glycerol 3-phosphate + Acyl carrier protein  (cytosol)
   Genes: plsX [WP_006875903_1] or WP_006876555.1

49. Glycerol-3-phosphate acyltransferase (C16:1) (G3PAT161), EC 2.3.1.15
   Glycerol 3-phosphate + Cis-hexadec-9-enoyl-[acyl-carrier protein] (n-C16:1) -> 1-hexadec-9-enoyl-sn-glycerol 3-phosphate + Acyl carrier protein  (cytosol)
   Genes: plsX [WP_006875903_1] or WP_006876555.1

50. Glycerol-3-phosphate acyltransferase (C18:0) (G3PAT180), EC 2.3.1.15
   Glycerol 3-phosphate + Octadecanoyl-ACP (n-C18:0ACP) -> 1-octadecanoyl-sn-glycerol 3-phosphate + Acyl carrier protein  (cytosol)
   Genes: plsX [WP_006875903_1] or WP_006876555.1

51. Glycerol-3-phosphate acyltransferase (C18:1) (G3PAT181), EC 2.3.1.15
   Glycerol 3-phosphate + Cis-octadec-11-enoyl-[acyl-carrier protein] (n-C18:1) -> 1-octadec-11-enoyl-sn-glycerol 3-phosphate + Acyl carrier protein  (cytosol)
   Genes: plsX [WP_006875903_1] or WP_006876555.1

52. Glycerol-3-phosphate dehydrogenase (NAD) (G3PD1), EC 1.1.1.94
   Glycerol 3-phosphate + NAD+ <-> Dihydroxyacetone phosphate + H+ + NADH  (cytosol)
   Genes: NQ528_RS15680 [WP_006876554_1]

53. Lysophospholipase L2 (2-acylglycerophosphoglycerol, n-C14:0) (LPLIPAL2G140)
   2-Acyl-sn-glycero-3-phosphoglycerol (n-C14:0) + H2O -> Glycerophosphoglycerol + H+ + Tetradecanoate (n-C14:0)  (cytosol)

54. 2-acyl-glycerophospho-ethanolamine acyltransferase (n-C14:0) (2AGPEAT140)
   2-Acyl-sn-glycero-3-phosphoethanolamine (n-C14:0) + ATP + Tetradecanoate (n-C14:0) -> AMP + Phosphatidylethanolamine (ditetradecanoyl, n-C14:0) + Diphosphate  (cytosol)

55. Lysophospholipase L2 (2-acylglycerophosphoglycerol, n-C16:0) (LPLIPAL2G160)
   2-Acyl-sn-glycero-3-phosphoglycerol (n-C16:0) + H2O -> Glycerophosphoglycerol + H+ + Hexadecanoate (n-C16:0)  (cytosol)

56. 2-acyl-glycerophospho-glycerol acyltransferase (n-C16:0) (2AGPGAT160)
   2-Acyl-sn-glycero-3-phosphoglycerol (n-C16:0) + ATP + Hexadecanoate (n-C16:0) -> AMP + Phosphatidylglycerol (dihexadecanoyl, n-C16:0) + Diphosphate  (cytosol)

57. Lysophospholipase L2 (2-acylglycerophosphoglycerol, n-C16:1) (LPLIPAL2G161)
   2-Acyl-sn-glycero-3-phosphoglycerol (n-C16:1) + H2O -> Glycerophosphoglycerol + H+ + Hexadecenoate (n-C16:1)  (cytosol)

58. Lysophospholipase L2 (2-acylglycerophosphoglycerol, n-C18:0) (LPLIPAL2G180)
   2-Acyl-sn-glycero-3-phosphoglycerol (n-C18:0) + H2O -> Glycerophosphoglycerol + H+ + Octadecanoate (n-C18:0)  (cytosol)

59. 2-acyl-glycerophospho-ethanolamine acyltransferase (n-C18:0) (2AGPEAT180), EC 2.3.1.40
   2-Acyl-sn-glycero-3-phosphoethanolamine (n-C18:0) + ATP + Octadecanoate (n-C18:0) -> AMP + Phosphatidylethanolamine (dioctadecanoyl, n-C18:0) + Diphosphate  (cytosol)

60. 2-acyl-glycerophospho-glycerol acyltransferase (n-C18:0) (2AGPGAT180)
   2-Acyl-sn-glycero-3-phosphoglycerol (n-C18:0) + ATP + Octadecanoate (n-C18:0) -> AMP + Phosphatidylglycerol (dioctadecanoyl, n-C18:0) + Diphosphate  (cytosol)

61. Lysophospholipase L2 (2-acylglycerophosphoglycerol, n-C18:1) (LPLIPAL2G181)
   2-Acyl-sn-glycero-3-phosphoglycerol (n-C18:1) + H2O -> Glycerophosphoglycerol + H+ + Octadecenoate (n-C18:1)  (cytosol)

62. 2-acyl-glycerophospho-ethanolamine acyltransferase (n-C18:1) (2AGPEAT181)
   2-Acyl-sn-glycero-3-phosphoethanolamine (n-C18:1) + ATP + Octadecenoate (n-C18:1) -> AMP + Phosphatidylethanolamine (dioctadec-11-enoyl, n-C18:1) + Diphosphate  (cytosol)

63. Phosphatidate phosphatase (periplasmic, n-C12:0) (PAPA120pp)
   H2O + 1,2-didodecanoyl-sn-glycerol 3-phosphate -> 1,2-Diacyl-sn-glycerol (didodecanoyl, n-C12:0) + Phosphate  (periplasm)

64. Phosphatidate phosphatase (periplasmic, n-C14:0) (PAPA140pp)
   H2O + 1,2-ditetradecanoyl-sn-glycerol 3-phosphate -> 1,2-Diacyl-sn-glycerol (ditetradecanoyl, n-C14:0) + Phosphate  (periplasm)

65. Phosphatidate phosphatase (periplasmic, n-C18:0) (PAPA180pp)
   H2O + 1,2-dioctadecanoyl-sn-glycerol 3-phosphate -> 1,2-Diacyl-sn-glycerol (dioctadecanoyl, n-C18:0) + Phosphate  (periplasm)

66. Phosphatidate phosphatase (periplasmic, n-C18:1) (PAPA181pp)
   H2O + 1,2-dioctadec-11-enoyl-sn-glycerol 3-phosphate -> 1,2-Diacyl-sn-glycerol (dioctadec-11-enoyl, n-C18:1) + Phosphate  (periplasm)

67. Phosphatidylglycerol phosphate phosphatase (periplasm, n-C14:0) (PGPP120pp), EC 3.1.3.27
   H2O + Phosphatidylglycerophosphate (didodecanoyl, n-C12:0) -> Phosphatidylglycerol (didodecanoyl, n-C12:0) + Phosphate  (periplasm)

68. Phospholipase A1 (phosphatidylglycerol, n-C12:0) (periplasm) (PLIPA1G120pp)
   H2O + Phosphatidylglycerol (didodecanoyl, n-C12:0) -> 2-Acyl-sn-glycero-3-phosphoglycerol (n-C12:0) + Dodecanoate (n-C12:0) + H+  (periplasm)

69. Phosphatidylglycerol phosphate phosphatase (periplasm, n-C14:0) (PGPP140pp)
   H2O + Phosphatidylglycerophosphate (ditetradecanoyl, n-C14:0) -> Phosphatidylglycerol (ditetradecanoyl, n-C14:0) + Phosphate  (periplasm)

70. Phospholipase A1 (phosphatidylglycerol, n-C14:0) (periplasm) (PLIPA1G140pp)
   H2O + Phosphatidylglycerol (ditetradecanoyl, n-C14:0) -> 2-Acyl-sn-glycero-3-phosphoglycerol (n-C14:0) + H+ + Tetradecanoate (n-C14:0)  (periplasm)

71. Phosphatidylglycerol phosphate phosphatase (periplasm, n-C16:0) (PGPP160pp), EC 3.1.3.27
   H2O + Phosphatidylglycerophosphate (dihexadecanoyl, n-C16:0) -> Phosphatidylglycerol (dihexadecanoyl, n-C16:0) + Phosphate  (periplasm)

72. Phospholipase A1 (phosphatidylglycerol, n-C16:0) (periplasm) (PLIPA1G160pp)
   H2O + Phosphatidylglycerol (dihexadecanoyl, n-C16:0) -> 2-Acyl-sn-glycero-3-phosphoglycerol (n-C16:0) + H+ + Hexadecanoate (n-C16:0)  (periplasm)

73. Phosphatidylglycerol phosphate phosphatase (periplasm, n-C16:1) (PGPP161pp), EC 3.1.3.27
   H2O + Phosphatidylglycerophosphate (dihexadec-9-enoyl, n-C16:1) -> Phosphatidylglycerol (dihexadec-9-enoyl, n-C16:1) + Phosphate  (periplasm)

74. Phospholipase A1 (phosphatidylglycerol, n-C16:1) (periplasm) (PLIPA1G161pp)
   H2O + Phosphatidylglycerol (dihexadec-9-enoyl, n-C16:1) -> 2-Acyl-sn-glycero-3-phosphoglycerol (n-C16:1) + H+ + Hexadecenoate (n-C16:1)  (periplasm)

75. Phosphatidylglycerol phosphate phosphatase (periplasm, n-C18:0) (PGPP180pp), EC 3.1.3.27
   H2O + Phosphatidylglycerophosphate (dioctadecanoyl, n-C18:0) -> Phosphatidylglycerol (dioctadecanoyl, n-C18:0) + Phosphate  (periplasm)

76. Phospholipase A1 (phosphatidylglycerol, n-C18:0) (periplasm) (PLIPA1G180pp)
   H2O + Phosphatidylglycerol (dioctadecanoyl, n-C18:0) -> 2-Acyl-sn-glycero-3-phosphoglycerol (n-C18:0) + H+ + Octadecanoate (n-C18:0)  (periplasm)

77. Phosphatidylglycerol phosphate phosphatase (periplasm, n-C18:1) (PGPP181pp), EC 3.1.3.27
   H2O + Phosphatidylglycerophosphate (dioctadec-11-enoyl, n-C18:1) -> Phosphatidylglycerol (dioctadec-11-enoyl, n-C18:1) + Phosphate  (periplasm)

78. Phospholipase A1 (phosphatidylglycerol, n-C18:1) (periplasm) (PLIPA1G181pp)
   H2O + Phosphatidylglycerol (dioctadec-11-enoyl, n-C18:1) -> 2-Acyl-sn-glycero-3-phosphoglycerol (n-C18:1) + H+ + Octadecenoate (n-C18:1)  (periplasm)

79. Phospholipase A1 (phosphatidylethanolamine, n-C12:0) (periplasm) (PLIPA1E120pp)
   H2O + Phosphatidylethanolamine (didodecanoyl, n-C12:0) -> 2-Acyl-sn-glycero-3-phosphoethanolamine (n-C12:0) + Dodecanoate (n-C12:0) + H+  (periplasm)

80. Phospholipase A1 (phosphatidylethanolamine, n-C14:0) (periplasm) (PLIPA1E140pp)
   H2O + Phosphatidylethanolamine (ditetradecanoyl, n-C14:0) -> 2-Acyl-sn-glycero-3-phosphoethanolamine (n-C14:0) + H+ + Tetradecanoate (n-C14:0)  (periplasm)

81. Phospholipase A1 (phosphatidylethanolamine, n-C14:1) (periplasm) (PLIPA1E141pp)
   H2O + Phosphatidylethanolamine (ditetradec-7-enoyl, n-C14:1) -> 2-Acyl-sn-glycero-3-phosphoethanolamine (n-C14:1) + H+ + Tetradecenoate (n-C14:1)  (periplasm)

82. Phospholipase A1 (phosphatidylethanolamine, n-C18:0) (periplasm) (PLIPA1E180pp), EC 3.1.1.32
   H2O + Phosphatidylethanolamine (dioctadecanoyl, n-C18:0) -> 2-Acyl-sn-glycero-3-phosphoethanolamine (n-C18:0) + H+ + Octadecanoate (n-C18:0)  (periplasm)

83. Phospholipase A1 (phosphatidylethanolamine, n-C18:1) (periplasm) (PLIPA1E181pp)
   H2O + Phosphatidylethanolamine (dioctadec-11-enoyl, n-C18:1) -> 2-Acyl-sn-glycero-3-phosphoethanolamine (n-C18:1) + H+ + Octadecenoate (n-C18:1)  (periplasm)

Genes: plsX, WP_024730577.1, WP_006876555.1, NQ528_RS12515, NQ528_RS01415, NQ528_RS15680, NQ528_RS11785, pgsA, NQ528_RS08540